One subsystem of AGORA2 Bacillus cereus Rock3 29, a genome-scale metabolic model of Bacillus cereus Rock3 29, version 2.01: 18 reactions and 31 genes.

- L-aspartate + H2O + O2 → Hydrogen peroxide + Ammonium + Oxaloacetate in the cytosol. L-aspartate oxidase (EC 1.4.3.16), encoded by WP_001138523.1 or BCERE0020_RS21200.
- L-aspartate + Fumarate → H+ + Iminoaspartate + Succinate in the cytosol. L-aspartate oxidase (EC 1.4.3.16), no gene assigned.
- Dihydroxyacetone phosphate + Iminoaspartate → 2 H2O + phosphate + quinolinate(2-) in the cytosol. quinolinate synthase (EC 4.1.99.-), encoded by 526984.3.4955.peg.
- 2 H+ + 5-Phospho-alpha-D-ribose 1-diphosphate + quinolinate(2-) → CO2 + Nicotinate D-ribonucleotide + Diphosphate in the cytosol. Nicotinate-Nucleotide Diphosphorylase (Carboxylating) (EC 2.4.2.19), encoded by 526984.3.4954.peg.
- ATP + H+ + Nicotinate D-ribonucleotide → Deamino-NAD+ + Diphosphate in the cytosol. Nicotinate-Nucleotide Adenylyltransferase (EC 2.7.7.1, 2.7.7.18), encoded by 526984.3.4705.peg.
- ATP + Deamino-NAD+ + Ammonium → AMP + H+ + NAD+ + Diphosphate in the cytosol. NAD synthase (nh3) (EC 6.3.1.5, 6.3.5.1), encoded by 526984.3.2285.peg.
- 5,6-Dimethylbenzimidazole + Nicotinate D-ribonucleotide → N1-(5-Phospho-alpha-D-ribosyl)-5,6-dimethylbenzimidazole + H+ + Nicotinate in the cytosol. Nicotinate-nucleotide dimethylbenzimidazole phosphoribosyltransferase (EC 2.4.2.21), no gene assigned.
- H+ + Nicotinate + 5-Phospho-alpha-D-ribose 1-diphosphate → Nicotinate D-ribonucleotide + Diphosphate in the cytosol. NAPRTase (EC 2.4.2.11), encoded by WP_000658377.1 or BCERE0020_RS02675 or WP_001110354.1 or BCERE0020_RS21225.
- H2O + Nicotinate D-ribonucleotide → Nicotinate D-ribonucleoside + phosphate in the cytosol. Nicotinate D-Ribonucleotide Phosphohydrolase (EC 3.1.3.-, 3.1.3.5), encoded by BCERE0020_RS18775 or BCERE0020_RS14365.
- H+ + Nicotinate + alpha-D-Ribose 1-phosphate ⇌ Nicotinate D-ribonucleoside + phosphate in the cytosol. nucleotide phosphatase (EC 2.4.2.1), encoded by (BCERE0020_RS18845 or BCERE0020_RS23080 or BCERE0020_RS06680) or (WP_001078444.1 or WP_000110704.1).
- H2O + NMN ⇌ Ammonium + Nicotinate D-ribonucleotide in the cytosol. Nicotinamide-D-Ribonucleotide Amidohydrolase (EC 3.5.1.42), encoded by BCERE0020_RS12670 or WP_000846445.1 or WP_000768725.1 or BCERE0020_RS14075 or BCERE0020_RS14990 or WP_000346270.1.
- L-aspartate + O2 → Hydrogen peroxide + H+ + Iminoaspartate in the cytosol. L-aspartate oxidase (EC 1.4.3.16), encoded by 526984.3.4953.peg.
- ATP + NAD+ → ADP + H+ + NADP+ in the cytosol. NAD Kinase (EC 2.7.1.23), encoded by BCERE0020_RS05350 or WP_000673191.1.
- dTTP + NAD+ → dTDP + H+ + NADP+ in the cytosol. NAD kinase (dTTP) (EC 2.7.1.23), encoded by BCERE0020_RS05350 or WP_000673191.1.
- ATP + H+ + NMN → NAD+ + Diphosphate in the cytosol. nicotinamide-nucleotide adenylyltransferase (EC 2.7.7.1, 2.7.7.18), encoded by (BCERE0020_RS19155 or WP_000767077.1) or BCERE0020_RS19995.
- ADP + H+ + NMN → ATP + N-Ribosylnicotinamide in the cytosol. NMN phosphatase (EC 3.1.3.2), encoded by BCERE0020_RS17385.
- phosphate + N-Ribosylnicotinamide ⇌ H+ + Nicotinamide + alpha-D-Ribose 1-phosphate in the cytosol. Purine-Nucleoside Phosphorylase (EC 2.4.2.-, 2.4.2.1), encoded by (BCERE0020_RS18845 or BCERE0020_RS06680 or BCERE0020_RS23080) or BCERE0020_RS18845 or (WP_001078444.1 or WP_000110704.1).
- H2O + Nicotinamide → Nicotinate + Ammonium in the cytosol. nicotinamidase (EC 3.5.1.19), encoded by BCERE0020_RS10145.

Subsystem: NAD metabolism